One subsystem of GCA_000020225.1 (dienerlab/2026_strain_course), a genome-scale metabolic model of an organism or community that the file does not name: 10 reactions and 2 genes.

1. (2E,6E)-farnesyl-diphosphate:isopentenyl-diphosphate cistransferase (adding 8 isopentenyl units), EC 2.5.1.31
   7 Isopentenyldiphosphate + trans,trans,cis-Geranylgeranyl diphosphate => 7 PPi + 7 H+ + Bactoprenyl diphosphate  (cytosol)
   Genes: CP001071_1_1195

2. Undecaprenyl-diphosphate phosphohydrolase, EC 3.6.1.27
   H2O + Bactoprenyl diphosphate => Phosphate + 2 H+ + Undecaprenylphosphate  (cytosol)
   Genes: CP001071_1_1901

3. Undecaprenyl diphosphate synthase, EC 2.5.1.31
   8 Isopentenyldiphosphate + Farnesyldiphosphate => 8 PPi + 8 H+ + Bactoprenyl diphosphate  (cytosol)
   Genes: CP001071_1_1195
   KEGG R06447; MetaNetX MNXR110252

4. trans,trans,cis-geranylgeranyl-diphosphate:isopentenyl-diphosphate, EC 2.5.1.31
   H+ + Isopentenyldiphosphate + trans,trans,cis-Geranylgeranyl diphosphate => PPi + ditrans,dicis-Pentaprenyl diphosphate  (cytosol)
   Genes: CP001071_1_1195

5. ditrans,dicis-pentaprenyl-diphosphate:isopentenyl-diphosphate, EC 2.5.1.31
   Isopentenyldiphosphate + ditrans,dicis-Pentaprenyl diphosphate => PPi + H+ + ditrans,tricis-Hexaprenyl diphosphate  (cytosol)
   Genes: CP001071_1_1195

6. ditrans,tricis-hexaprenyl-diphosphate:isopentenyl-diphosphate, EC 2.5.1.31
   Isopentenyldiphosphate + ditrans,tricis-Hexaprenyl diphosphate => PPi + H+ + ditrans,tetracis-Heptaprenyl diphosphate  (cytosol)
   Genes: CP001071_1_1195

7. ditrans,tetracis-heptaprenyl-diphosphate:isopentenyl-diphosphate, EC 2.5.1.31
   Isopentenyldiphosphate + ditrans,tetracis-Heptaprenyl diphosphate => PPi + H+ + ditrans,pentacis-Octaprenyl diphosphate  (cytosol)
   Genes: CP001071_1_1195

8. ditrans,pentacis-octaprenyl-diphosphate:isopentenyl-diphosphate, EC 2.5.1.31
   Isopentenyldiphosphate + ditrans,pentacis-Octaprenyl diphosphate => PPi + H+ + ditrans,hexacis-Nonaprenyl diphosphate  (cytosol)
   Genes: CP001071_1_1195

9. ditrans,hexacis-nonaprenyl-diphosphate:isopentenyl-diphosphate, EC 2.5.1.31
   Isopentenyldiphosphate + ditrans,hexacis-Nonaprenyl diphosphate => PPi + 3 H+ + all trans Decaprenyl diphosphate  (cytosol)
   Genes: CP001071_1_1195

10. Di-trans-poly-cis-decaprenylcistransferase, EC 2.5.1.31
   Isopentenyldiphosphate + all trans Decaprenyl diphosphate => PPi + H+ + Bactoprenyl diphosphate  (cytosol)
   Genes: CP001071_1_1195

Subsystem: di-trans,poly-cis-undecaprenyl phosphate biosynthesis